One subsystem of v1 (niazchebuet/mazie_CH), a genome-scale metabolic model of an organism or community that the file does not name: 20 reactions and 12 genes.
The model file names no subsystems; reactions are grouped by the subsystem or pathway that their identifiers have in BiGG, VMH, KEGG or MetaCyc, so a group may be only a fragment of its pathway.

- Phenylpyruvate => CO2 + Phenylacetaldehyde in the cytoplasm. Phenylpyruvate decarboxylase (EC 4.1.1.43), encoded by 279703.
- D-Erythrose 4-phosphate + H2O + Phosphoenolpyruvate => 2-Dehydro-3-deoxy-D-arabino-heptonate 7-phosphate + Orthophosphate in the cytoplasm. 3-deoxy-7-phosphoheptulonate synthase (EC 2.5.1.54), encoded by 10790.
- 2-Dehydro-3-deoxy-D-arabino-heptonate 7-phosphate => 3-Dehydroquinate + Orthophosphate in the cytoplasm. Pentafunctional arom polypeptide (contains: 3-dehydroquinate synthase, 3-dehydroquinate dehydratase (3-dehydroquinase), shikimate 5-dehydrogenase, shikimate kinase, and EPSP synthase) (EC 4.2.3.4), encoded by 196108.
- 3-Dehydroshikimate + NADPH => NADP+ + Shikimate in the cytoplasm. dehydroshikimate dehydrogenase (EC 1.1.1.25), encoded by 196108.
- ATP + Shikimate => ADP + Shikimate 3-phosphate in the cytoplasm. Shikimate kinase I, II (EC 2.7.1.71), encoded by 196108.
- 5-O-(1-Carboxyvinyl)-3-phosphoshikimate => Chorismate + Orthophosphate in the cytoplasm. Chorismate synthase (EC 4.2.3.5), encoded by 359670.
- Chorismate <=> Prephenate in the cytoplasm. Chorismate mutase (EC 5.4.99.5), encoded by 270091.
- NADP+ + Prephenate => 3-(4-Hydroxyphenyl)pyruvate + CO2 + NADPH in the cytoplasm. Prephenate dehydrogenase (NADP+) (EC 1.3.1.13), encoded by 252058.
- 3-(4-Hydroxyphenyl)pyruvate + L-Glutamate <=> 2-Oxoglutarate + L-Tyrosine in the cytoplasm. Tyrosine transaminase (EC 2.6.1.5), encoded by 227397 or 409473.
- Anthranilate + 5-Phospho-alpha-D-ribose 1-diphosphate => N-(5-Phospho-D-ribosyl)anthranilate + Pyrophosphate in the cytoplasm. Anthranilate phosphoribosyl transferase (EC 2.4.2.18), encoded by 223155.
- 1-(2-Carboxyphenylamino)-1-deoxy-D-ribulose 5-phosphate => CO2 + H2O + Indoleglycerol phosphate in the cytoplasm. Indoleglycerol phosphate synthase (trpC) (EC 4.1.1.48), encoded by 206265.
- Indoleglycerol phosphate + L-Serine => H2O + D-Glyceraldehyde 3-phosphate + L-Tryptophan in the cytoplasm. Tryptophan synthase (EC 4.2.1.20), encoded by 406997.
- Deoxyinosine + Orthophosphate <=> 2-Deoxy-D-ribose 1-phosphate + Hypoxanthine in the cytoplasm. Purine nucleotide phosphorylase, xanthosine phosphorylase (EC 2.4.2.1), encoded by 178034.
- Deoxyguanosine + Orthophosphate <=> 2-Deoxy-D-ribose 1-phosphate + Guanine in the cytoplasm. Purine nucleotide phosphorylase, xanthosine phosphorylase (EC 2.4.2.1), encoded by 178034.
- 2-Deoxy-D-ribose 1-phosphate + Uracil => Deoxyuridine + Orthophosphate in the cytoplasm. Purine-nucleoside phosphorylase (EC 2.4.2.1), encoded by 178034.
- 2-Deoxy-D-ribose 1-phosphate + Thymine => Thymidine + Orthophosphate in the cytoplasm. Purine-nucleoside phosphorylase (EC 2.4.2.1), encoded by 178034.
- Guanine + D-Ribose 1-phosphate => Guanosine + Orthophosphate in the cytoplasm. Purine nucleotide phosphorylase, xanthosine phosphorylase (EC 2.4.2.1), encoded by 178034.
- Inosine + Orthophosphate => Hypoxanthine + D-Ribose 1-phosphate in the cytoplasm. Purine nucleotide phosphorylase, xanthosine phosphorylase (EC 2.4.2.1), encoded by 178034.
- Orthophosphate + Xanthosine <=> D-Ribose 1-phosphate + Xanthine in the cytoplasm. Purine nucleotide phosphorylase, xanthosine phosphorylase (EC 2.4.2.1), encoded by 178034.
- Adenine + D-Ribose 1-phosphate => Adenosine + Orthophosphate in the cytoplasm. Purine nucleotide phosphorylase, xanthosine phosphorylase (EC 2.4.2.1), encoded by 178034.

Subsystem: Tyrosine, Tryptophan, and Phenylalanine Metabolism